MegaModel for ASV00410;seqs=51580;samples=142 from 2 members (ModelSEED/MicrobiomeNotebooks): Cofactor and Prosthetic Group Biosynthesis
Organism: an organism or community that the file does not name
67 reactions and 50 genes.
The model file names no subsystems; reactions are grouped by the subsystem or pathway that their identifiers have in BiGG, VMH, KEGG or MetaCyc, so a group may be only a fragment of its pathway.

- apoprotein + Coenzyme A → adenosine 3,5-bismonophosphate(4-) + acyl carrier protein + proton in the cytosol. acyl-carrier protein synthase (EC 2.7.8.7), no gene assigned.
- 2-Demethylmenaquinol 8 + S-Adenosyl-L-methionine → Menaquinol 8 + S-Adenosyl-L-homocysteine + proton in the cytosol. S-adenosylmethione:2-demthylmenaquinole methyltransferase (menaquinone 8) (EC 2.1.1.163), encoded by 1127131.3.peg.115.
- Cobinamide + ATP + proton ⇌ Adenosyl cobinamide + triphosphate(5-) in the cytosol. Cobinamide adenyltransferase (EC 2.5.1.17), no gene assigned.
- Adenosyl cobinamide + ATP → Adenosyl cobinamide phosphate + ADP + proton in the cytosol. Adenosyl cobinamide kinase (EC 2.7.1.156), no gene assigned.
- Adenosyl cobinamide phosphate + GTP + proton → Adenosine-GDP-cobinamide + Diphosphate in the cytosol. Adenosyl cobinamide phosphate guanyltransferase (EC 2.7.1.156), no gene assigned.
- N1-(alpha-D-ribosyl)-5,6-dimethylbenzimidazole + Adenosine-GDP-cobinamide → Adenosylcobalamin + GMP + proton in the cytosol. Adenosylcobalamin 5-phosphate synthase (EC 3.1.3.73), no gene assigned.
- D-ribulose 5-phosphate(2-) → 3,4-dihydroxy-2-butanone 4-phosphate + Formate + proton in the cytosol. 3,4-Dihydroxy-2-butanone-4-phosphate synthase (EC 4.1.99.12), encoded by 1127131.3.1956_7.peg or 1127131.3.748_6.peg.
- 4-(1-D-Ribitylamino)-5-aminouracil + 3,4-dihydroxy-2-butanone 4-phosphate → 6,7-Dimethyl-8-(1-D-ribityl)lumazine + 2 Water + hydrogenphosphate in the cytosol. riboflavin synthase (EC 2.5.1.9), encoded by 1127131.3.1955_8.peg.
- 2 6,7-Dimethyl-8-(1-D-ribityl)lumazine → 4-(1-D-Ribitylamino)-5-aminouracil + Riboflavin in the cytosol. riboflavin synthase (EC 2.5.1.9), encoded by 1127131.3.1957_10.peg.
- Riboflavin + proton + Nicotinamide adenine dinucleotide - reduced → Reduced riboflavin + Nicotinamide adenine dinucleotide in the cytosol. flavin reductase (NAD) (EC 1.5.1.36, 1.5.1.41), encoded by g.24438.CDS.1038.
- ATP + Riboflavin → ADP + FMN + proton in the cytosol. Riboflavin Kinase (EC 2.7.1.26), encoded by 1127131.3.531_17_19.peg.
- FMN + ATP + proton → Flavin adenine dinucleotide oxidized + Diphosphate in the cytosol. FMN Adenylyltransferase (EC 2.7.7.2), encoded by 1127131.3.531_17_19.peg.
- Dephospho-CoA + ATP → ADP + Coenzyme A + proton in the cytosol. Dephospho Coenzyme A Kinase (EC 2.7.1.24), encoded by 1127131.3.1385_12.peg.
- D-Erythrose 4-phosphate + Water + Nicotinamide adenine dinucleotide ⇌ 4-Phospho-D-erythronate + 2 proton + Nicotinamide adenine dinucleotide - reduced in the cytosol. Erythrose 4-phosphate dehydrogenase (EC 1.2.1.72), encoded by 1127131.3.1769.peg.
- 4-Phospho-D-erythronate + Nicotinamide adenine dinucleotide ⇌ 2-Oxo-3-hydroxy-4-phosphobutanoate + proton + Nicotinamide adenine dinucleotide - reduced in the cytosol. Erythronate 4-phosphate (4per) dehydrogenase (EC 1.1.1.290), encoded by 1127131.3.708_4.peg.
- ATP + L-cysteine + L-glutamate → gamma-L-Glutamyl-L-cysteine + ADP + proton + hydrogenphosphate in the cytosol. Gamma-Glutamylcysteine Synthetase (EC 6.3.2.2), encoded by g.24438.CDS.1386.
- tRNA (Glu) + ATP + L-glutamate → L-Glutamyl-tRNA(Glu) + AMP + Diphosphate in the cytosol. Glutamyl-tRNA synthetase (EC 6.1.1.17), encoded by g.24438.CDS.1848.
- GTP + 3 Water → 2,5-Diamino-6-(ribosylamino)-4-(3H)-pyrimidinone 5-phosphate + Formate + 2 proton + Diphosphate in the cytosol. GTP cyclohydrolase II (25drapp) (EC 3.5.4.25), encoded by 1127131.3.peg.1956.
- 2,5-Diamino-6-(ribosylamino)-4-(3H)-pyrimidinone 5-phosphate + Water + proton → 5-Amino-6-(5-phosphoribosylamino)uracil + Ammonium in the cytosol. diaminohydroxyphosphoribosylaminopryrimidine deaminase (25drapp) (EC 3.5.4.26), encoded by 1127131.3.1958_2_5.peg.
- 5-Amino-6-(5-phosphoribosylamino)uracil + proton + Nicotinamide adenine dinucleotide phosphate - reduced → 5-Amino-6-(5-phosphoribitylamino)uracil + Nicotinamide adenine dinucleotide phosphate in the cytosol. 5-amino-6-(5-phosphoribosylamino)uracil reductase (EC 1.1.1.193), encoded by 1127131.3.1958_2_5.peg.
- ATP + GTP → Guanosine 3-diphosphate 5-triphosphate + AMP + proton in the cytosol. GTP diphosphokinase (EC 2.7.6.5), encoded by g.24438.CDS.526 or g.24438.CDS.391 or g.24438.CDS.19.
- 4-Methyl-5-(2-hydroxyethyl)-thiazole + ATP → 4-Methyl-5-(2-phosphoethyl)-thiazole + ADP + proton in the cytosol. hydroxyethylthiazole kinase (EC 2.7.1.50), encoded by g.24438.CDS.1043.
- 2-Methyl-4-amino-5-hydroxymethylpyrimidine diphosphate + 4-Methyl-5-(2-phosphoethyl)-thiazole + proton → Diphosphate + Thiamin monophosphate in the cytosol. thiamine-phosphate diphosphorylase (EC 2.5.1.3), encoded by 1127131.3.peg.1531 or 1127131.3.peg.1925.
- Thiamin monophosphate + ATP → ADP + Thiamine diphosphate in the cytosol. thiamine-phosphate kinase (EC 2.7.4.16), encoded by g.24438.CDS.848.
- 4-Amino-5-hydroxymethyl-2-methylpyrimidine + ATP → 4-Amino-2-methyl-5-phosphomethylpyrimidine + ADP + proton in the cytosol. hydroxymethylpyrimidine kinase (ATP) (EC 2.7.1.49), encoded by 1127131.3.peg.1926 or 1127131.3.peg.193.
- 4-Amino-2-methyl-5-phosphomethylpyrimidine + ATP → 2-Methyl-4-amino-5-hydroxymethylpyrimidine diphosphate + ADP in the cytosol. phosphomethylpyrimidine kinase (EC 2.7.4.7), encoded by 1127131.3.1926_18.peg.
- chorismate ⇌ Isochorismate in the cytosol. isochorismate synthase (EC 5.4.99.6), encoded by 1127131.3.1161.peg.
- Isopentenyl diphosphate ⇌ Dimethylallyl diphosphate in the cytosol. Isopentenyl-Diphosphate D-Isomerase (EC 5.3.3.2), encoded by g.24438.CDS.31.
- Dimethylallyl diphosphate + Isopentenyl diphosphate → Geranyl diphosphate + Diphosphate in the cytosol. Dimethylallyltranstransferase (EC 2.5.1.1), encoded by g.24438.CDS.1612 and g.24438.CDS.1612 and unknown gene and g.24438.CDS.1612.
- Geranyl diphosphate + Isopentenyl diphosphate → Farnesyl diphosphate + Diphosphate in the cytosol. Geranyltranstransferase (EC 2.5.1.10), encoded by (unknown gene and g.24438.CDS.1612 and g.24438.CDS.1612 and g.24438.CDS.1612) or g.24438.CDS.1612.
- Farnesyl diphosphate + 8 Isopentenyl diphosphate → 8 Diphosphate + Undecaprenyl diphosphate in the cytosol. Undecaprenyl diphosphate synthase (EC 2.5.1.31), encoded by g.24438.CDS.1487.
- ATP + Nicotinamide adenine dinucleotide → ADP + proton + Nicotinamide adenine dinucleotide phosphate in the cytosol. NAD Kinase (EC 2.7.1.23), encoded by g.24438.CDS.886.
- Deamino-NAD+ + ATP + Ammonium → AMP + proton + Nicotinamide adenine dinucleotide + Diphosphate in the cytosol. NAD synthase (nh3) (EC 6.3.1.5, 6.3.5.1), encoded by 1127131.3.298.peg.
- NMN + ATP + proton → Nicotinamide adenine dinucleotide + Diphosphate in the cytosol. nicotinamide-nucleotide adenylyltransferase (EC 2.7.7.1, 2.7.7.18), encoded by g.24438.CDS.1935.
- Nicotinamide + Water → Nicotinate + Ammonium in the cytosol. nicotinamidase (EC 3.5.1.19), encoded by g.24438.CDS.212.
- 5,6-Dimethylbenzimidazole + Nicotinate D-ribonucleotide → N1-(5-Phospho-alpha-D-ribosyl)-5,6-dimethylbenzimidazole + proton + Nicotinate in the cytosol. Nicotinate-nucleotide dimethylbenzimidazole phosphoribosyltransferase (EC 2.4.2.21), no gene assigned.
- N1-(5-Phospho-alpha-D-ribosyl)-5,6-dimethylbenzimidazole + Water → hydrogenphosphate + N1-(alpha-D-ribosyl)-5,6-dimethylbenzimidazole in the cytosol. alpha-ribazole 5-phosphate phosphatase (EC 3.1.3.-), no gene assigned.
- (R)-Pantothenate + ATP → D-4-Phosphopantothenate + ADP + proton in the cytosol. Pantothenate Kinase (EC 2.7.1.33), encoded by 1127131.3.1825_7.peg.
- N-((R)-4-Phosphopantothenoyl)-L-cysteine + proton → Pantetheine 4-phosphate + Carbon dioxide in the cytosol. Phosphopantothenoylcysteine Decarboxylase (EC 4.1.1.36), encoded by 1127131.3.1874.peg.
- Pyridoxamine + ATP → Pyridoxamine 5-phosphate + ADP + proton in the cytosol. Pyridoxamine Kinase (EC 2.7.1.35), encoded by g.24438.CDS.698.
- Pyridoxal + ATP → Pyridoxal 5-phosphate + ADP + proton in the cytosol. Pyridoxal Kinase (EC 2.7.1.35), encoded by 1127131.3.193_12.peg.
- Pyridoxine + ATP → Pyridoxine 5-phosphate + ADP + proton in the cytosol. Pyridoxine Kinase (EC 2.7.1.35), encoded by g.24438.CDS.698.
- 2-Succinyl-5-enolpyruvyl-6-hydroxy-3-cyclohexene-1-carboxylate → 2-Succinyl-6-hydroxy-2,4-cyclohexadiene-1-carboxylate + Pyruvate in the cytosol. 2-succinyl-6-hydroxy-2,4-cyclohexadiene-1-carboxylate synthase (EC 4.2.99.20), encoded by 1127131.3.1159.peg.
- 2-Succinyl-6-hydroxy-2,4-cyclohexadiene-1-carboxylate → Water + o-Succinylbenzoate in the cytosol. O-succinylbenzoate-CoA synthase (EC 4.2.1.-), encoded by 1127131.3.1158.peg.
- o-Succinylbenzoate + ATP + Coenzyme A → AMP + Diphosphate + O-Succinylbenzoyl-CoA in the cytosol. o-succinylbenzoate-CoA ligase (EC 6.2.1.26), encoded by 1127131.3.111.peg.
- O-Succinylbenzoyl-CoA → Coenzyme A + 1,4-Dihydroxy-2-naphthoate in the cytosol. naphthoate synthase (EC 4.1.3.36), encoded by 1127131.3.112.peg.
- 1,4-Dihydroxy-2-naphthoate + all-trans-Octaprenyl diphosphate → 2-Demethylmenaquinone 8 + Carbon dioxide + proton + Diphosphate in the cytosol. 1,4-dihydroxy-2-naphthoate octaprenyltransferase, encoded by 1127131.3.1016.peg.
- Glyceraldehyde 3-phosphate + proton + Pyruvate → Carbon dioxide + 1-deoxy-D-xylulose 5-phosphate in the cytosol. 1-deoxy-D-xylulose 5-phosphate synthase (EC 4.1.3.37), no gene assigned.
- 1-deoxy-D-xylulose 5-phosphate + proton + Nicotinamide adenine dinucleotide phosphate - reduced → 2-C-methyl-D-erythritol 4-phosphate + Nicotinamide adenine dinucleotide phosphate in the cytosol. 1-deoxy-D-xylulose reductoisomerase (EC 1.1.1.267), no gene assigned.
- 2-C-methyl-D-erythritol 4-phosphate + CTP + proton → 4-(cytidine 5-diphospho)-2-C-methyl-D-erythritol + Diphosphate in the cytosol. 2-C-methyl-D-erythritol 4-phosphate cytidylyltransferase (EC 2.7.7.60), encoded by g.24438.CDS.566 or g.24438.CDS.678.
- 4-(cytidine 5-diphospho)-2-C-methyl-D-erythritol + ATP → 2-phospho-4-(cytidine 5-diphospho)-2-C-methyl-D-erythritol + ADP + proton in the cytosol. 4-(cytidine 5-diphospho)-2-C-methyl-D-erythritol kinase (EC 2.7.1.148), encoded by g.24438.CDS.747.
- 2-phospho-4-(cytidine 5-diphospho)-2-C-methyl-D-erythritol → 2-C-methyl-D-erythritol 2,4-cyclodiphosphate + CMP in the cytosol. 2-C-methyl-D-erythritol 2,4-cyclodiphosphate synthase (EC 4.6.1.12), no gene assigned.
- 2-C-methyl-D-erythritol 2,4-cyclodiphosphate + Nicotinamide adenine dinucleotide - reduced → 1-hydroxy-2-methyl-2-(E)-butenyl 4-diphosphate + Water + Nicotinamide adenine dinucleotide in the cytosol. 2C-methyl-D-erythritol 2,4 cyclodiphosphate dehydratase (EC 1.17.7.1), no gene assigned.
- 1-hydroxy-2-methyl-2-(E)-butenyl 4-diphosphate + proton + Nicotinamide adenine dinucleotide - reduced → Dimethylallyl diphosphate + Water + Nicotinamide adenine dinucleotide in the cytosol. 1-hydroxy-2-methyl-2-(E)-butenyl 4-diphosphate reductase (dmpp) (EC 1.17.1.2), no gene assigned.
- GTP + Water → 7,8-dihydroneopterin 3-triphosphate(4-) + Formate + proton in the cytosol. GTP Cyclohydrolase I (EC 3.5.4.16), encoded by 911104.3.514_1.peg.
- 4-hydroxybenzoate + all-trans-Octaprenyl diphosphate → 3-Octaprenyl-4-hydroxybenzoate + Diphosphate in the cytosol. Hydroxybenzoate octaprenyltransferase (EC 2.5.1.39), no gene assigned.
- 3-Octaprenyl-4-hydroxybenzoate + proton → 2-Octaprenylphenol + Carbon dioxide in the cytosol. Octaprenyl-hydroxybenzoate decarboxylase (EC 4.1.1.-), no gene assigned.
- 2-Octaprenylphenol + 2 ATP + 3 Water + Nicotinamide adenine dinucleotide → 2-Octaprenyl-6-hydroxyphenol + 2 ADP + 3 proton + Nicotinamide adenine dinucleotide - reduced + 2 hydrogenphosphate in the cytosol. 2-Octaprenylphenol hydroxylase (anaerobic), no gene assigned.
- 2-Octaprenyl-6-hydroxyphenol + S-Adenosyl-L-methionine → 2-Octaprenyl-6-methoxyphenol + S-Adenosyl-L-homocysteine + proton in the cytosol. 2-octaprenyl-6-hydroxyphenol methylase (EC 2.1.1.222, 2.1.1.64), no gene assigned.
- 2-Octaprenyl-6-methoxyphenol + 2 ATP + 3 Water + Nicotinamide adenine dinucleotide → 2-Octaprenyl-6-methoxy-1,4-benzoquinol + 2 ADP + 3 proton + Nicotinamide adenine dinucleotide - reduced + 2 hydrogenphosphate in the cytosol. 2-octaprenyl-6-methoxyphenol hydroxylase (anaerobic) (EC 1.14.13.-), no gene assigned.
- 2-Octaprenyl-6-methoxy-1,4-benzoquinol + S-Adenosyl-L-methionine → 2-Octaprenyl-3-methyl-6-methoxy- 1,4-benzoquinol + S-Adenosyl-L-homocysteine + proton in the cytosol. 2-Octaprenyl-6-methoxy-benzoquinol methylase (EC 2.1.1.201), encoded by 1127131.3.peg.115.
- 2-Octaprenyl-3-methyl-6-methoxy- 1,4-benzoquinol + 2 ATP + 3 Water + Nicotinamide adenine dinucleotide → 2-Octaprenyl-3-methyl-5-hydroxy-6-methoxy-1,4-benzoquinol + 2 ADP + 3 proton + Nicotinamide adenine dinucleotide - reduced + 2 hydrogenphosphate in the cytosol. 2-Octaprenyl-3-methyl-6-methoxy-1,4-benzoquinol hydroxylase (anaerobic) (EC 1.14.13.-), no gene assigned.
- 2-Octaprenyl-3-methyl-5-hydroxy-6-methoxy-1,4-benzoquinol + S-Adenosyl-L-methionine → S-Adenosyl-L-homocysteine + proton + Ubiquinol-8 in the cytosol. 3-Dimethylubiquinonol 3-methyltransferase (EC 2.1.1.64), no gene assigned.
- 6-hydroxymethyl dihydropterin + ATP → 6-hydroxymethyl-dihydropterin pyrophosphate + AMP + proton in the cytosol. 6-hydroxymethyl-dihydropterin pyrophosphokinase (EC 2.7.6.3), encoded by 911104.3.peg.515.
- 6-hydroxymethyl-dihydropterin pyrophosphate + 4-Aminobenzoate → Dihydropteroate + Diphosphate in the cytosol. dihydropteroate synthase (EC 2.5.1.15), encoded by 911104.3.peg.512.
- Dihydropteroate + ATP + L-glutamate → ADP + 7,8-Dihydrofolate + proton + hydrogenphosphate in the cytosol. dihydrofolate synthase (EC 6.3.2.12), encoded by 1127131.3.1282_11_19.peg or 1127131.3.1486_11_19.peg.
- 7,8-Dihydrofolate + proton + Nicotinamide adenine dinucleotide phosphate - reduced ⇌ Nicotinamide adenine dinucleotide phosphate + 5,6,7,8-Tetrahydrofolate in the cytosol. Dihydrofolate Reductase (EC 1.5.1.3), encoded by 1127131.3.218_12.peg.

Genes: 1127131.3.peg.115, 1127131.3.1958_2_5.peg, g.24438.CDS.747, 1127131.3.1956_7.peg, 1127131.3.748_6.peg, 1127131.3.218_12.peg, 1127131.3.1282_11_19.peg, 1127131.3.1486_11_19.peg, 1127131.3.1016.peg, g.24438.CDS.1612, 1127131.3.1385_12.peg, 1127131.3.1769.peg, g.24438.CDS.1038, 1127131.3.531_17_19.peg, g.24438.CDS.1386, g.24438.CDS.1848, 1127131.3.peg.1956, g.24438.CDS.526, g.24438.CDS.391, g.24438.CDS.19, g.24438.CDS.1043, 1127131.3.peg.1926, 1127131.3.peg.193, 1127131.3.1161.peg, g.24438.CDS.31, g.24438.CDS.566, g.24438.CDS.678, g.24438.CDS.886, 1127131.3.298.peg, g.24438.CDS.1935, g.24438.CDS.212, 1127131.3.112.peg, 1127131.3.708_4.peg, 1127131.3.1926_18.peg, 1127131.3.1825_7.peg, 1127131.3.1874.peg, g.24438.CDS.698, 1127131.3.193_12.peg, 1127131.3.1955_8.peg, 1127131.3.1957_10.peg, 1127131.3.1159.peg, 1127131.3.111.peg, 1127131.3.1158.peg, g.24438.CDS.848, 1127131.3.peg.1531, 1127131.3.peg.1925, g.24438.CDS.1487, 911104.3.peg.512, 911104.3.514_1.peg, 911104.3.peg.515